One carbon pool by folate - Rhizobium sp. 32-5/1
KEGG pathway rhio00670
Organism: Rhizobium sp. 32-5/1 (Prokaryotes > Bacteria > Alphaproteobacteria > Rhizobium)
The steps and any description are KEGG's general ones. This genome's genes are matched to them by orthology.
Only part of this genome's gene assignments is listed here.
Class: Metabolism > Metabolism of cofactors and vitamins

## Methionine degradation (module M00035, partly present)
1) L-Methionine => S-Adenosyl-L-methionine. Orthophosphate + Diphosphate + S-Adenosyl-L-methionine <=> ATP + L-Methionine + H2O (R00177, EC 2.5.1.6). Catalysed by S-adenosylmethionine synthetase: metK (P6U16_09390).
2) S-Adenosyl-L-methionine => S-Adenosyl-L-homocysteine. Reaction R04858.
3) S-Adenosyl-L-homocysteine => L-Homocysteine. S-Adenosyl-L-homocysteine + H2O <=> Adenosine + L-Homocysteine (R00192, EC 3.13.2.1). Catalysed by adenosylhomocysteinase: ahcY (P6U16_11415).
4) L-Serine + L-Homocysteine => L-Cystathionine. Reaction R01290.

## Further reactions
- Tetrahydrofolate <=> 5,10-Methylenetetrahydrofolate. [Protein]-S8-aminomethyldihydrolipoyllysine + Tetrahydrofolate <=> Dihydrolipoylprotein + 5,10-Methylenetetrahydrofolate + Ammonia (R04125, EC 2.1.2.10). Catalysed by glycine cleavage system T protein (aminomethyltransferase): gcvT (P6U16_00375).
- 5,10-Methenyltetrahydrofolate => Folinic acid. Folinic acid <=> 5,10-Methenyltetrahydrofolate + H2O (R02300, EC 2.1.2.10). Catalysed by glycine cleavage system T protein (aminomethyltransferase): gcvT.
- 10-Formyltetrahydrofolate => Tetrahydrofolate. 10-Formyltetrahydrofolate + H2O <=> Formate + Tetrahydrofolate (R00944, EC 3.5.1.10). Catalysed by formyltetrahydrofolate deformylase: purU (P6U16_15065), purU (P6U16_26310), purU (P6U16_26580), purU (P6U16_27255).
- 10-Formyltetrahydrofolate <=> Tetrahydrofolate. 10-Formyltetrahydrofolate + 1-(5'-Phosphoribosyl)-5-amino-4-imidazolecarboxamide <=> Tetrahydrofolate + 1-(5'-Phosphoribosyl)-5-formamido-4-imidazolecarboxamide (R04560, EC 2.1.2.3). Catalysed by phosphoribosylaminoimidazolecarboxamide formyltransferase / IMP cyclohydrolase: purH (P6U16_11735).

## Other genes on the map
- lpdA (P6U16_13785): dihydrolipoyl dehydrogenase [K00382; EC 1.8.1.4]
- lpdA (P6U16_14645): dihydrolipoyl dehydrogenase [K00382; EC 1.8.1.4]
- gcvH (P6U16_00370): glycine cleavage system H protein [K02437]
